Cardiolipin Biosynthesis CL(20:2(11Z,14Z)/18:1(9Z)/18:4(6Z,9Z,12Z,15Z)/22:5(7Z,10Z,13Z,16Z,19Z)) (SMP0240591)

Organism: Homo sapiens
Category: Metabolite Pathway / Metabolic

Reactions among these elements:
1. Dihydroxyacetone phosphate + NADH => Glycerol 3-phosphate + NAD; enzyme: Glycerol-3-phosphate dehydrogenase [NAD(+)], cytoplasmic (GPD1)
2. Eicosadienoyl-CoA + Glycerol 3-phosphate => Coenzyme A + LysoPA(20:2(11Z,14Z)/0:0); enzyme: Glycerol-3-phosphate acyltransferase (GPAM)

Proteins:
Glycerol-3-phosphate dehydrogenase [NAD(+)], cytoplasmic (GPD1, P21695); 1-Acyl-sn-glycerol-3-phosphate acyltransferase epsilon (AGPAT5, Q9NUQ2); Phosphatidate cytidylyltransferase 2 (CDS2, O95674); CDP-diacylglycerol--glycerol-3-phosphate 3-phosphatidyltransferase, mitochondrial (PGS1, Q32NB8); Phosphatidylglycerophosphatase and protein-tyrosine phosphatase 1 (PTPMT1, Q8WUK0); Cardiolipin synthase (CRLS1, Q9UJA2); Glycerol-3-phosphate acyltransferase

Genes in the diagram:
GPAM

Metabolites:
Coenzyme A; Cytidine monophosphate; Cytidine triphosphate; Dihydroxyacetone phosphate; Eicosadienoyl-CoA; Glycerol 3-phosphate; Hydrogen Ion; LysoPA(20:2(11Z,14Z)/0:0); NAD; NADH; Oleoyl-CoA; PA(20:2(11Z,14Z)/18:1(9Z)); PG(16:0/16:0); Phosphate; Pyrophosphate; Water

Summary:
Cardiolipin (CL) is an important component of the inner mitochondrial membrane where it constitutes about 20% of the total lipid composition. It is essential for the optimal function of numerous enzymes that are involved in mitochondrial energy metabolism (Wikipedia). Cardiolipin biosynthesis occurs mainly in the mitochondria, but there also exists an alternative synthesis route for CDP-diacylglycerol that takes place in the endoplasmic reticulum. This second route may supplement this pathway. All membrane-localized enzymes are coloured dark green in the image. First, dihydroxyacetone phosphate (or glycerone phosphate) from glycolysis is used by the cytosolic enzyme glycerol-3-phosphate dehydrogenase [NAD(+)] to synthesize sn-glycerol 3-phosphate. Second, the mitochondrial outer membrane enzyme glycerol-3-phosphate acyltransferase esterifies an acyl-group to the sn-1 position of sn-glycerol 3-phosphate to form 1-acyl-sn-glycerol 3-phosphate (lysophosphatidic acid or LPA). Third, the enzyme 1-acyl-sn-glycerol-3-phosphate acyltransferase converts LPA into phosphatidic acid (PA or 1,2-diacyl-sn-glycerol 3-phosphate) by esterifying an acyl-group to the sn-2 position of the glycerol backbone. PA is then transferred to the inner mitochondrial membrane to continue cardiolipin synthesis. Fourth, magnesium-dependent phosphatidate cytidylyltransferase catalyzes the conversion of PA into CDP-diacylglycerol. Fifth, CDP-diacylglycerol--glycerol-3-phosphate 3-phosphatidyltransferase synthesizes phosphatidylglycerophosphate (PGP). Sixth, phosphatidylglycerophosphatase and protein-tyrosine phosphatase dephosphorylates PGP to form phosphatidylglycerol (PG). Last, cardiolipin synthase catalyzes the synthesis of cardiolipin by transferring a phosphatidyl group from a second CDP-diacylglycerol to PG. It requires a divalent metal cation cofactor.

References:
PMID 16678169, PMID 21173190, PMID 22409430, PMID 18238778, PMID 16460752, PMID 24549054, PMID 7772607, PMID 14702039, PMID 17974005